16bestgem Ectocarpus sp6 SP: heme degradation I
Organism: Ectocarpus
6 reactions and 30 genes.

1. ORP33 proteins (HEME-OXYGENASE-DECYCLIZING-RXN)
   protoheme + 3 dioxygen + 3 a reduced [NADPH-hemoprotein reductase] + 2 H+ -> (Z,Z)-biliverdin-IX α + Fe2+ + carbon monoxide + 3 an oxidized [NADPH-hemoprotein reductase] + 3 H2O  (cytosol)
   Genes: Ecto_sp6_S_contig32_9743_1

2. Bilirubin:NAD+ oxidoreductase (BILIVERDIN-REDUCTASE-RXN)
   (Z,Z)-biliverdin-IX α + NAD(P)H + H+ -> NAD(P)+ + (Z,Z)-bilirubin-IX α  (cytosol)
   Genes: Ecto_sp6_S_contig8_17021_1

3. glucuronosyltransferase (RXN-19358)
   UDP-α-D-glucuronate + (Z,Z)-bilirubin-IX α -> UDP + C8-β-glucuronosyl-bilirubin-IX α  (cytosol)
   Genes: (Ecto_sp6_S_contig6_14783_1) or (Ecto_sp6_S_contig32_9636_1) or (Ecto_sp6_S_contig16_4510_1) or (Ecto_sp6_S_contig86_17766_1) or (Ecto_sp6_S_contig49_13028_1) or (Ecto_sp6_S_contig9_18239_1) or (Ecto_sp6_S_contig13_2721_1) or (Ecto_sp6_S_contig17_4817_1) or (Ecto_sp6_S_contig86_17769_1) or (Ecto_sp6_S_contig86_17773_1 and Ecto_sp6_S_contig86_17772_1 and Ecto_sp6_S_contig110_1452_1) or (Ecto_sp6_S_contig147_3876_1) or (Ecto_sp6_S_contig81_17355_1) or (Ecto_sp6_S_contig19_5440_1) or (Ecto_sp6_S_contig155_4284_1 and Ecto_sp6_S_contig221_6985_1) or (Ecto_sp6_S_contig2_5736_1) or (Ecto_sp6_S_contig155_4284_1 and Ecto_sp6_S_contig86_17773_1 and Ecto_sp6_S_contig86_17766_1 and Ecto_sp6_S_contig86_17769_1 and Ecto_sp6_S_contig110_1452_1 and Ecto_sp6_S_contig86_17772_1 and Ecto_sp6_S_contig147_3876_1 and Ecto_sp6_S_contig221_6985_1) or (Ecto_sp6_S_contig16_4510_1 and Ecto_sp6_S_contig16_4511_1) or (Ecto_sp6_S_contig3_8779_1) or (Ecto_sp6_S_contig2_5736_1 and Ecto_sp6_S_contig19_5440_1) or (Ecto_sp6_S_contig155_4284_1 and Ecto_sp6_S_contig147_3876_1 and Ecto_sp6_S_contig221_6985_1) or (Ecto_sp6_S_contig86_17773_1 and Ecto_sp6_S_contig86_17766_1 and Ecto_sp6_S_contig86_17769_1 and Ecto_sp6_S_contig110_1452_1 and Ecto_sp6_S_contig86_17772_1) or (Ecto_sp6_S_contig45_12576_1 and Ecto_sp6_S_contig157_4341_1) or (Ecto_sp6_S_contig71_16265_1) or (Ecto_sp6_S_contig82_17476_1) or (Ecto_sp6_S_contig67_15607_1) or (Ecto_sp6_S_contig31_9437_1) or (Ecto_sp6_S_contig10_506_1) or (Ecto_sp6_S_contig33_9902_1)

4. glucuronosyltransferase (RXN-19360)
   UDP-α-D-glucuronate + C8-β-glucuronosyl-bilirubin-IX α -> UDP + bis(β-glucosyluronate)bilirubin-IX α  (cytosol)
   Genes: (Ecto_sp6_S_contig6_14783_1) or (Ecto_sp6_S_contig32_9636_1) or (Ecto_sp6_S_contig16_4510_1) or (Ecto_sp6_S_contig86_17766_1) or (Ecto_sp6_S_contig49_13028_1) or (Ecto_sp6_S_contig9_18239_1) or (Ecto_sp6_S_contig13_2721_1) or (Ecto_sp6_S_contig17_4817_1) or (Ecto_sp6_S_contig86_17769_1) or (Ecto_sp6_S_contig86_17773_1 and Ecto_sp6_S_contig86_17772_1 and Ecto_sp6_S_contig110_1452_1) or (Ecto_sp6_S_contig147_3876_1) or (Ecto_sp6_S_contig81_17355_1) or (Ecto_sp6_S_contig19_5440_1) or (Ecto_sp6_S_contig155_4284_1 and Ecto_sp6_S_contig221_6985_1) or (Ecto_sp6_S_contig2_5736_1) or (Ecto_sp6_S_contig155_4284_1 and Ecto_sp6_S_contig86_17773_1 and Ecto_sp6_S_contig86_17766_1 and Ecto_sp6_S_contig86_17769_1 and Ecto_sp6_S_contig110_1452_1 and Ecto_sp6_S_contig86_17772_1 and Ecto_sp6_S_contig147_3876_1 and Ecto_sp6_S_contig221_6985_1) or (Ecto_sp6_S_contig16_4510_1 and Ecto_sp6_S_contig16_4511_1) or (Ecto_sp6_S_contig3_8779_1) or (Ecto_sp6_S_contig2_5736_1 and Ecto_sp6_S_contig19_5440_1) or (Ecto_sp6_S_contig155_4284_1 and Ecto_sp6_S_contig147_3876_1 and Ecto_sp6_S_contig221_6985_1) or (Ecto_sp6_S_contig86_17773_1 and Ecto_sp6_S_contig86_17766_1 and Ecto_sp6_S_contig86_17769_1 and Ecto_sp6_S_contig110_1452_1 and Ecto_sp6_S_contig86_17772_1) or (Ecto_sp6_S_contig45_12576_1 and Ecto_sp6_S_contig157_4341_1) or (Ecto_sp6_S_contig71_16265_1) or (Ecto_sp6_S_contig82_17476_1) or (Ecto_sp6_S_contig67_15607_1) or (Ecto_sp6_S_contig31_9437_1) or (Ecto_sp6_S_contig10_506_1) or (Ecto_sp6_S_contig33_9902_1)

5. glucuronosyltransferase (RXN-19359)
   UDP-α-D-glucuronate + (Z,Z)-bilirubin-IX α -> C12-β-glucuronosyl-bilirubin-IX α + UDP  (cytosol)
   Genes: (Ecto_sp6_S_contig2_5736_1 and Ecto_sp6_S_contig19_5440_1) or (Ecto_sp6_S_contig9_18239_1) or (Ecto_sp6_S_contig81_17355_1) or (Ecto_sp6_S_contig16_4510_1 and Ecto_sp6_S_contig16_4511_1) or (Ecto_sp6_S_contig147_3876_1) or (Ecto_sp6_S_contig13_2721_1) or (Ecto_sp6_S_contig86_17773_1 and Ecto_sp6_S_contig86_17766_1 and Ecto_sp6_S_contig86_17769_1 and Ecto_sp6_S_contig110_1452_1 and Ecto_sp6_S_contig86_17772_1) or (Ecto_sp6_S_contig17_4817_1) or (Ecto_sp6_S_contig6_14783_1) or (Ecto_sp6_S_contig16_4510_1) or (Ecto_sp6_S_contig155_4284_1 and Ecto_sp6_S_contig147_3876_1 and Ecto_sp6_S_contig221_6985_1) or (Ecto_sp6_S_contig45_12576_1 and Ecto_sp6_S_contig157_4341_1) or (Ecto_sp6_S_contig71_16265_1) or (Ecto_sp6_S_contig82_17476_1) or (Ecto_sp6_S_contig67_15607_1) or (Ecto_sp6_S_contig32_9636_1) or (Ecto_sp6_S_contig31_9437_1) or (Ecto_sp6_S_contig10_506_1) or (Ecto_sp6_S_contig33_9902_1) or (Ecto_sp6_S_contig86_17766_1) or (Ecto_sp6_S_contig49_13028_1) or (Ecto_sp6_S_contig86_17769_1) or (Ecto_sp6_S_contig86_17773_1 and Ecto_sp6_S_contig86_17772_1 and Ecto_sp6_S_contig110_1452_1) or (Ecto_sp6_S_contig19_5440_1) or (Ecto_sp6_S_contig155_4284_1 and Ecto_sp6_S_contig221_6985_1) or (Ecto_sp6_S_contig2_5736_1) or (Ecto_sp6_S_contig155_4284_1 and Ecto_sp6_S_contig86_17773_1 and Ecto_sp6_S_contig86_17766_1 and Ecto_sp6_S_contig86_17769_1 and Ecto_sp6_S_contig110_1452_1 and Ecto_sp6_S_contig86_17772_1 and Ecto_sp6_S_contig147_3876_1 and Ecto_sp6_S_contig221_6985_1) or (Ecto_sp6_S_contig3_8779_1)

6. glucuronosyltransferase (RXN-19361)
   UDP-α-D-glucuronate + C12-β-glucuronosyl-bilirubin-IX α -> UDP + bis(β-glucosyluronate)bilirubin-IX α  (cytosol)
   Genes: (Ecto_sp6_S_contig6_14783_1) or (Ecto_sp6_S_contig32_9636_1) or (Ecto_sp6_S_contig16_4510_1) or (Ecto_sp6_S_contig86_17766_1) or (Ecto_sp6_S_contig49_13028_1) or (Ecto_sp6_S_contig9_18239_1) or (Ecto_sp6_S_contig13_2721_1) or (Ecto_sp6_S_contig17_4817_1) or (Ecto_sp6_S_contig86_17769_1) or (Ecto_sp6_S_contig147_3876_1) or (Ecto_sp6_S_contig86_17773_1 and Ecto_sp6_S_contig86_17772_1 and Ecto_sp6_S_contig110_1452_1) or (Ecto_sp6_S_contig81_17355_1) or (Ecto_sp6_S_contig19_5440_1) or (Ecto_sp6_S_contig155_4284_1 and Ecto_sp6_S_contig221_6985_1) or (Ecto_sp6_S_contig2_5736_1) or (Ecto_sp6_S_contig155_4284_1 and Ecto_sp6_S_contig86_17773_1 and Ecto_sp6_S_contig86_17766_1 and Ecto_sp6_S_contig86_17769_1 and Ecto_sp6_S_contig110_1452_1 and Ecto_sp6_S_contig86_17772_1 and Ecto_sp6_S_contig147_3876_1 and Ecto_sp6_S_contig221_6985_1) or (Ecto_sp6_S_contig16_4510_1 and Ecto_sp6_S_contig16_4511_1) or (Ecto_sp6_S_contig3_8779_1) or (Ecto_sp6_S_contig2_5736_1 and Ecto_sp6_S_contig19_5440_1) or (Ecto_sp6_S_contig155_4284_1 and Ecto_sp6_S_contig147_3876_1 and Ecto_sp6_S_contig221_6985_1) or (Ecto_sp6_S_contig86_17773_1 and Ecto_sp6_S_contig86_17766_1 and Ecto_sp6_S_contig86_17769_1 and Ecto_sp6_S_contig110_1452_1 and Ecto_sp6_S_contig86_17772_1) or (Ecto_sp6_S_contig45_12576_1 and Ecto_sp6_S_contig157_4341_1) or (Ecto_sp6_S_contig71_16265_1) or (Ecto_sp6_S_contig82_17476_1) or (Ecto_sp6_S_contig67_15607_1) or (Ecto_sp6_S_contig31_9437_1) or (Ecto_sp6_S_contig10_506_1) or (Ecto_sp6_S_contig33_9902_1)

Genes: Ecto_sp6_S_contig8_17021_1, Ecto_sp6_S_contig32_9743_1, Ecto_sp6_S_contig6_14783_1, Ecto_sp6_S_contig32_9636_1, Ecto_sp6_S_contig16_4510_1, Ecto_sp6_S_contig86_17766_1, Ecto_sp6_S_contig49_13028_1, Ecto_sp6_S_contig9_18239_1, Ecto_sp6_S_contig13_2721_1, Ecto_sp6_S_contig17_4817_1, Ecto_sp6_S_contig86_17769_1, Ecto_sp6_S_contig86_17773_1, Ecto_sp6_S_contig86_17772_1, Ecto_sp6_S_contig110_1452_1, Ecto_sp6_S_contig147_3876_1, Ecto_sp6_S_contig81_17355_1, Ecto_sp6_S_contig19_5440_1, Ecto_sp6_S_contig155_4284_1, Ecto_sp6_S_contig221_6985_1, Ecto_sp6_S_contig2_5736_1, Ecto_sp6_S_contig16_4511_1, Ecto_sp6_S_contig3_8779_1, Ecto_sp6_S_contig45_12576_1, Ecto_sp6_S_contig157_4341_1, Ecto_sp6_S_contig71_16265_1, Ecto_sp6_S_contig82_17476_1, Ecto_sp6_S_contig67_15607_1, Ecto_sp6_S_contig31_9437_1, Ecto_sp6_S_contig10_506_1, Ecto_sp6_S_contig33_9902_1